filtered-Reactions.tbl (DriesClose/Validation-PaRMMoSaHN): FOLATE-SYN-GS1
Organism: an organism or community that the file does not name
13 reactions and 3 genes.

- H2O + GTP => 2 H+ + Formate + 7,8-Dihydroneopterin 3'-triphosphate in the cytosol. GTP 7,8-8,9-dihydrolase (EC 3.5.4.16), encoded by KDHFCO_07010.
- H2O + Formamidopyrimidine nucleoside triphosphate <=> H+ + Formate + 2,5-Diaminopyrimidine nucleoside triphosphate in the cytosol. formamidopyrimidine nucleoside triphosphate amidohydrolase (EC 3.5.4.16), encoded by KDHFCO_07010.
- 2,5-Diaminopyrimidine nucleoside triphosphate <=> 2,5-Diamino-6-(5'-triphosphoryl-3',4'-trihydroxy-2'-oxopentyl)- amino-4-oxopyrimidine in the cytosol. 2,5-Diaminopyrimidine nucleoside triphosphate mutase (EC 3.5.4.16), encoded by KDHFCO_07010.
- 2,5-Diamino-6-(5'-triphosphoryl-3',4'-trihydroxy-2'-oxopentyl)- amino-4-oxopyrimidine => H2O + 7,8-Dihydroneopterin 3'-triphosphate in the cytosol. 2-Amino-4-hydroxy-6-(erythro-1,2,3-trihydroxypropyl) dihydropteridine triphosphate hydrolase (EC 3.5.4.16), encoded by KDHFCO_07010.
- H2O + GTP => H+ + Formamidopyrimidine nucleoside triphosphate in the cytosol. GTP 8,9-hydrolase (EC 3.5.4.16), encoded by KDHFCO_07010.
- ATP + L-Glutamate + 10-Formyltetrahydrofolate => Phosphate + H+ + ADP + 10-Formyl-THF-L-glutamate in the cytosol. 10-Formyltetrahydrofolate:L-glutamate ligase (ADP-forming) (EC 6.3.2.12), encoded by KDHFCO_06995.
- ATP + L-Glutamate + Dihydropteroate => Phosphate + H+ + ADP + Dihydrofolate in the cytosol. 7,8-dihydropteroate:L-glutamate ligase (ADP-forming) (EC 6.3.2.12), encoded by KDHFCO_06995.
- NAD + Tetrahydrofolate <=> H+ + NADH + Dihydrofolate in the cytosol. 5,6,7,8-Tetrahydrofolate:NAD+ oxidoreductase (EC 1.5.1.3, 1.5.1.4), encoded by KDHFCO_07035.
- NADP + Tetrahydrofolate <=> H+ + NADPH + Dihydrofolate in the cytosol. 5,6,7,8-Tetrahydrofolate:NADP+ oxidoreductase (EC 1.5.1.3, 1.5.1.4), encoded by KDHFCO_07035.
- NAD + Dihydrofolate <=> H+ + NADH + Folate in the cytosol. Dihydrofolate:NAD+ oxidoreductase (EC 1.5.1.3, 1.5.1.4), encoded by KDHFCO_07035.
- H+ + NADPH + Folate => NADP + Dihydrofolate in the cytosol. Dihydrofolate:NADP+ oxidoreductase (EC 1.5.1.3, 1.5.1.4), encoded by KDHFCO_07035.
- 2 H+ + 2 NADPH + Folate => 2 NADP + Tetrahydrofolate in the cytosol. 5,6,7,8-tetrahydrofolate:NADP+ oxidoreductase (EC 1.5.1.3, 1.5.1.4), encoded by KDHFCO_07035.
- 2 H+ + 2 NADH + Folate => 2 NAD + Tetrahydrofolate in the cytosol. 5,6,7,8-Tetrahydrofolate:NAD+ oxidoreductase (EC 1.5.1.3, 1.5.1.4), encoded by KDHFCO_07035.